Nucleotide interconversion in Helicobacter pylori Hp P 11b
Subsystem of AGORA2 Helicobacter pylori Hp P 11b, a genome-scale metabolic model of Helicobacter pylori Hp P 11b, version 2.01. It holds 52 reactions and 28 genes.
Reactions are grouped by the subsystem they have in other AGORA2 strains.

1. 2,3-Cyclic UMP 3-nucleotidohydrolase (23PDE2), EC 3.1.4.16
   2,3-cyclic UMP(1-) + Water -> 3-UMP(2-) + proton  (cytoplasm)
   Genes: AYS50_RS00930 or WP_000733557.1
   MetaNetX MNXR34

2. 2,3-Cyclic CMP 3-nucleotidohydrolase (23PDE4), EC 3.1.4.16
   2,3-Cyclic CMP + Water -> 3-cmp + proton  (cytoplasm)
   Genes: AYS50_RS00930 or WP_000733557.1
   MetaNetX MNXR35

3. 2,3-Cyclic AMP 3-nucleotidohydrolase (23PDE7), EC 3.1.4.16
   2,3-Cyclic AMP + Water -> 3-AMP(2-) + proton  (cytoplasm)
   Genes: WP_000733557.1 or AYS50_RS00930
   MetaNetX MNXR36

4. 2,3-Cyclic GMP 3-nucleotidohydrolase (23PDE9), EC 3.1.4.16
   2,3-Cyclic GMP + Water -> 3-GMP + proton  (cytoplasm)
   Genes: AYS50_RS00930 or WP_000733557.1
   MetaNetX MNXR37

5. Adenylate Kinase (ADK1), EC 2.7.4.3
   AMP + ATP <-> 2 ADP  (cytoplasm)
   Genes: 992106.3.712_17.peg
   Rhea 12976; KEGG R00127; MetaNetX MNXR95450

6. adenylate kinase (Inorganic triphosphate) (ADK2), EC 2.7.4.3
   AMP + triphosphate(5-) <-> ADP + Diphosphate  (cytoplasm)
   Genes: AYS50_RS03440 or WP_000811264.1
   MetaNetX MNXR480

7. Adentylate Kinase (GTP) (ADK3), EC 2.7.4.10, 2.7.4.4
   AMP + GTP <-> ADP + GDP  (cytoplasm)
   Genes: 992106.3.712_17.peg
   MetaNetX MNXR95452

8. Adenosine Kinase (ADNK1), EC 2.7.1.20, 2.7.1.74
   Adenosine + ATP -> ADP + AMP + proton  (cytoplasm)
   Genes: AYS50_RS04990 or WP_000601322.1
   Rhea 20827; KEGG R00185; MetaNetX MNXR95456

9. 3, 5-Bisphosphate Nucleotidase (BPNT), EC 3.1.3.7, 3.1.3.97
   Water + adenosine 3,5-bismonophosphate(4-) -> AMP + hydrogenphosphate  (cytoplasm)
   Rhea 10043; KEGG R00188; MetaNetX MNXR96321

10. Cytidylate Kinase (CMP) (CYTK1), EC 2.7.4.14, 2.7.4.25
   ATP + CMP <-> ADP + CDP  (cytoplasm)
   Rhea 11603; KEGG R00512; MetaNetX MNXR97047

11. adenylate kinase (CTP) (ADK5)
   AMP + CTP <-> ADP + CDP  (cytoplasm)
   Genes: 992106.3.712_17.peg

12. Nucleoside-Diphosphate Kinase (ATP:CDP) (NDPK3), EC 2.7.4.6
   ATP + CDP <-> ADP + CTP  (cytoplasm)
   Genes: AYS50_RS01450 or WP_000813745.1
   Rhea 25240; KEGG R00570; MetaNetX MNXR101936

13. dCTP deaminase (DCTPD2), EC 3.5.4.13
   CTP + Water + proton -> Ammonium + UTP  (cytoplasm)
   Genes: WP_000523105.1 or AYS50_RS03895
   MetaNetX MNXR82167

14. CTP Synthase (NH3) (CTPS1), EC 6.3.4.2
   ATP + Ammonium + UTP -> ADP + CTP + 2 proton + hydrogenphosphate  (cytoplasm)
   Genes: AYS50_RS02200
   Rhea 16600; KEGG R00571; MetaNetX MNXR96944

15. Nucleoside-Diphosphate Kinase (ATP:UDP) (NDPK2), EC 2.7.4.6
   ATP + UDP <-> ADP + UTP  (cytoplasm)
   Genes: 992106.3.303_16.peg
   Rhea 25101; KEGG R00156; MetaNetX MNXR101935

16. Uridine triphosphate:AMP phosphotransferase (UTPATPT), EC 2.7.4.10
   AMP + UTP <-> ADP + UDP  (cytoplasm)
   Genes: 992106.3.712_17.peg
   MetaNetX MNXR73615

17. Ribonucleoside-Diphosphate Reductase (CDP) (RNDR3), EC 1.17.4.1
   CDP + Reduced thioredoxin -> dCDP + Water + Oxidized thioredoxin  (cytoplasm)
   Genes: AYS50_RS03855 or AYS50_RS04210
   KEGG R02024; MetaNetX MNXR104064

18. adenylate kinase (dCTP) (ADK8)
   AMP + dCTP <-> ADP + dCDP  (cytoplasm)
   Genes: 992106.3.712_17.peg

19. Nucleoside-Diphosphate Kinase (ATP:dCDP) (NDPK7), EC 2.7.4.6
   ATP + dCDP <-> ADP + dCTP  (cytoplasm)
   Genes: AYS50_RS01450 or WP_000813745.1
   Rhea 27681; KEGG R02326; MetaNetX MNXR101939

20. dCTP deaminase (DCTPD), EC 3.5.4.13
   dCTP + Water + proton -> dUTP + Ammonium  (cytoplasm)
   Genes: WP_000523105.1 or AYS50_RS03895
   Rhea 22683; KEGG R02325; MetaNetX MNXR97201

21. adenylate kinase (dUTP) (ADK11)
   AMP + dUTP <-> ADP + dUDP  (cytoplasm)
   Genes: 992106.3.712_17.peg

22. Nucleoside-Diphosphate Kinase (ATP:dUDP) (NDPK6), EC 2.7.4.6
   ATP + dUDP <-> ADP + dUTP  (cytoplasm)
   Genes: AYS50_RS01450 or WP_000813745.1
   Rhea 28585; KEGG R02331; MetaNetX MNXR101938

23. ATP:dUMP Phosphotransferase (URIDK3), EC 3.2.1.18
   ATP + dUMP <-> ADP + dUDP  (cytoplasm)
   Genes: WP_001058030.1 or AYS50_RS02095 or WP_000289035.1
   MetaNetX MNXR70065

24. Deoxyguanylate Kinase (dGMP:ATP) (DGK1), EC 2.7.4.12, 2.7.4.13, 2.7.4.8
   ATP + dGMP <-> ADP + dGDP  (cytoplasm)
   Genes: AYS50_RS02095 or WP_001058030.1 or AYS50_RS02095 or WP_001058030.1
   Rhea 12700; KEGG R02090; MetaNetX MNXR97320

25. adenylate kinase (dGTP) (ADK9)
   AMP + dGTP <-> ADP + dGDP  (cytoplasm)
   Genes: 992106.3.712_17.peg

26. Nucleoside-Diphosphate Kinase (ATP:dGDP) (NDPK5), EC 2.7.4.6
   ATP + dGDP <-> ADP + dGTP  (cytoplasm)
   Genes: AYS50_RS01450 or WP_000813745.1
   Rhea 27693; KEGG R01857; MetaNetX MNXR96118

27. Deoxyuridine Phosphorylase (DURIPP), EC 2.4.2.1, 2.4.2.2, 2.4.2.3, 2.4.2.4
   Deoxyuridine + hydrogenphosphate <-> 2-Deoxy-D-ribose 1-phosphate + uracil  (cytoplasm)
   Genes: AYS50_RS06380 or WP_000187744.1 or WP_000725440.1
   Rhea 22827; KEGG R02484; MetaNetX MNXR97818

28. Nucleoside-Diphosphate Kinase (ATP:GDP) (NDPK1), EC 2.7.4.6
   ATP + GDP <-> ADP + GTP  (cytoplasm)
   Genes: AYS50_RS01450 or WP_000813745.1
   Rhea 27689; KEGG R00330; MetaNetX MNXR96119

29. Nucleoside-Diphosphate Kinase (ATP:DIDP) (NDPK10), EC 2.7.4.6
   ATP + dIDP <-> ADP + dITP(4-)  (cytoplasm)
   Genes: WP_000813745.1
   Rhea 30942; KEGG R03530; MetaNetX MNXR101934

30. Nucleoside-Diphosphate Kinase (ATP:IDP) (NDPK9), EC 2.7.4.6
   ATP + IDP(3-) <-> ADP + ITP(3-)  (cytoplasm)
   Genes: AYS50_RS01450 or WP_000813745.1
   Rhea 30350; KEGG R00722; MetaNetX MNXR101941

31. ATP:nucleoside-phosphate phosphotransferase (NPPH)
   ATP + Nucleoside phosphate <-> ADP + Nucleoside diphosphate  (cytoplasm)
   Genes: AYS50_RS02095 or WP_001058030.1

32. guanosine-3,5-bis(diphosphate) 3-diphosphatase (PPGPPDP), EC 3.1.7.2
   Water + Guanosine 3,5-bis(diphosphate) -> GDP + Diphosphate  (cytoplasm)
   Genes: AYS50_RS04710
   MetaNetX MNXR69771

33. Purine-Nucleoside Phosphorylase (Adenosine) (PUNP1), EC 2.4.2.1
   Adenosine + hydrogenphosphate <-> Adenine + alpha-D-Ribose 1-phosphate  (cytoplasm)
   Genes: AYS50_RS06380 or WP_000725440.1 or WP_000187744.1
   Rhea 27645; KEGG R01561; MetaNetX MNXR103343

34. Purine-Nucleoside Phosphorylase (Xanthosine) (PUNP7), EC 2.4.2.-, 2.4.2.1
   hydrogenphosphate + xanthosine <-> alpha-D-Ribose 1-phosphate + Xanthine  (cytoplasm)
   Genes: AYS50_RS06380 or WP_000187744.1 or WP_000725440.1
   Rhea 27641; KEGG R02297; MetaNetX MNXR103349

35. Ribonucleoside-Diphosphate Reductase (ADP) (RNDR1), EC 1.17.4.1
   ADP + Reduced thioredoxin -> dADP + Water + Oxidized thioredoxin  (cytoplasm)
   Genes: AYS50_RS03855 or AYS50_RS04210
   KEGG R02017; MetaNetX MNXR104060

36. adenylate kinase (dATP) (ADK7)
   AMP + dATP <-> ADP + dADP  (cytoplasm)
   Genes: 992106.3.712_17.peg

37. guanylate kinase (GMPdATP) (GK2), EC 2.7.4.8
   dATP + GMP <-> dADP + GDP  (cytoplasm)
   Genes: WP_001058030.1 or AYS50_RS02095
   MetaNetX MNXR69139

38. Nucleoside-Diphosphate Kinase (ATP:dADP) (NDPK8), EC 2.7.4.6
   ATP + dADP <-> ADP + dATP  (cytoplasm)
   Genes: AYS50_RS01450 or WP_000813745.1
   Rhea 27677; KEGG R01137; MetaNetX MNXR101940

39. ATP:AMP Phosphotransferase Ec:2.7.4.11 (r0345)
   ATP + dAMP(2-) <-> ADP + dADP  (cytoplasm)
   Genes: AYS50_RS03440 or WP_000811264.1
   MetaNetX MNXR68634

40. Ribonucleoside-Diphosphate Reductase (GDP) (RNDR2), EC 1.17.4.1
   GDP + Reduced thioredoxin -> dGDP + Water + Oxidized thioredoxin  (cytoplasm)
   Genes: AYS50_RS03855 or AYS50_RS04210
   KEGG R02019; MetaNetX MNXR104062

41. Ribonucleoside-Diphosphate Reductase (UDP) (RNDR4), EC 1.17.4.1
   Reduced thioredoxin + UDP -> dUDP + Water + Oxidized thioredoxin  (cytoplasm)
   Genes: AYS50_RS03855 or AYS50_RS04210
   KEGG R02018; MetaNetX MNXR104066

42. Sulfate Adenylyltransferase (SADT), EC 2.7.7.4
   ATP + proton + sulfate -> 5-adenylyl sulfate(2-) + Diphosphate  (cytoplasm)
   Genes: 992106.3.1003_11.peg
   KEGG R00529; MetaNetX MNXR104240

43. Thymidylate Synthase (TMDS), EC 2.1.1.45
   dUMP + 5,10-Methylenetetrahydrofolate -> 7,8-Dihydrofolate + dTMP  (cytoplasm)
   KEGG R02101; MetaNetX MNXR104889

44. DTMP Kinase (DTMPK), EC 2.7.4.12, 2.7.4.13, 2.7.4.9
   ATP + dTMP -> ADP + dTDP  (cytoplasm)
   Genes: AYS50_RS07105 or WP_000289035.1
   Rhea 13520; KEGG R02094; MetaNetX MNXR97804

45. adenylate kinase (dTTP) (ADK10)
   AMP + dTTP <-> ADP + dTDP  (cytoplasm)
   Genes: 992106.3.712_17.peg

46. Nucleoside-Diphosphate Kinase (ATP:dTDP) (NDPK4), EC 2.7.4.6
   ATP + dTDP <-> ADP + dTTP  (cytoplasm)
   Genes: AYS50_RS01450 or WP_000813745.1
   Rhea 27685; KEGG R02093; MetaNetX MNXR101937

47. UMP Kinase (UMPK), EC 2.7.4.14, 2.7.4.22, 2.7.4.4
   ATP + UMP <-> ADP + UDP  (cytoplasm)
   Genes: AYS50_RS03440 or WP_000811264.1 or WP_001058030.1 or AYS50_RS02095
   KEGG R00158; MetaNetX MNXR105118

48. Adenylosuccinate Synthase (ADSS), EC 6.3.4.4
   L-aspartate + GTP + IMP -> N6-(1,2-Dicarboxyethyl)-AMP + GDP + 2 proton + hydrogenphosphate  (cytoplasm)
   Genes: 992106.3.368.peg
   Rhea 15756; KEGG R01135; MetaNetX MNXR95495

49. Guanylate Kinase (GMP:ATP) (GK1), EC 2.7.4.8
   ATP + GMP <-> ADP + GDP  (cytoplasm)
   Genes: AYS50_RS02095 or WP_001058030.1 or WP_001058030.1 or AYS50_RS02095
   Rhea 20783; KEGG R00332; MetaNetX MNXR100144

50. GMP Reductase (GMPR), EC 1.7.1.7
   GMP + 2 proton + Nicotinamide adenine dinucleotide phosphate - reduced -> IMP + Nicotinamide adenine dinucleotide phosphate + Ammonium  (cytoplasm)
   Genes: 992106.3.1042.peg
   Rhea 17188; KEGG R01134; MetaNetX MNXR100382

51. IMP Dehydrogenase (IMPD), EC 1.1.1.205
   Water + IMP + Nicotinamide adenine dinucleotide -> proton + Nicotinamide adenine dinucleotide - reduced + Xanthosine 5-phosphate  (cytoplasm)
   Genes: 992106.3.839_19.peg
   Rhea 11711; KEGG R01130; MetaNetX MNXR100830

52. GMP Synthase (GMPS2), EC 6.3.5.2
   ATP + L-glutamine + Water + Xanthosine 5-phosphate -> AMP + L-glutamate + GMP + 2 proton + Diphosphate  (cytoplasm)
   Genes: 992106.3.1019_17.peg
   Rhea 11683; KEGG R01231; MetaNetX MNXR100384

Genes: AYS50_RS00930, WP_000733557.1, 992106.3.712_17.peg, AYS50_RS03440, WP_000811264.1, AYS50_RS04990, WP_000601322.1, 992106.3.368.peg, AYS50_RS02200, WP_000523105.1, AYS50_RS03895, AYS50_RS02095, WP_001058030.1, AYS50_RS07105, WP_000289035.1, AYS50_RS06380, WP_000187744.1, WP_000725440.1, 992106.3.1042.peg, 992106.3.1019_17.peg, 992106.3.839_19.peg, AYS50_RS01450, WP_000813745.1, 992106.3.303_16.peg, AYS50_RS04710, AYS50_RS03855, AYS50_RS04210, 992106.3.1003_11.peg